Sphingolipid metabolism in Escherichia coli (strain K12 / MC4100 / BW2952)
Subsystem of Path2Models BMID000000140983, a genome-scale metabolic model of Escherichia coli (strain K12 / MC4100 / BW2952). It holds 4 reactions and 3 genes.
The model assigns no subsystems; reactions are grouped by the KEGG pathway of their KEGG reaction, so a group may be only a fragment of its pathway. Arrows are two-way because the pipeline did not curate directions.

- H2O + lactosyl-N-acylsphingosine <=> D-galactosyl-N-acylsphingosine + D-galactopyranose in the intracellular. Digalactosylceramide galactohydrolase (EC 3.2.1.22), encoded by BWG_3832. KEGG R04019, R06094.
- 2 H(+) + D-galactosyl-N-acylsphingosine + sulfate <=> galactosylceramide sulfate + H2O in the intracellular. Sulfatide sulfohydrolase (EC 3.1.6.1, 3.1.6.8), encoded by BWG_3480. KEGG R04856, R06280.
- H2O + lactosyl-N-acylsphingosine <=> beta-D-glucosyl-(1<->1)-ceramide + D-galactopyranose in the intracellular. R06099 (EC 3.2.1.23), encoded by BWG_3744. KEGG R03355, R06099.
- H(+) + UDP + lactosyl-N-acylsphingosine <=> beta-D-glucosyl-(1<->1)-ceramide + UDP-alpha-D-galactose in the intracellular. UDP-galactose:beta-D-glucosyl-(1<->1)-ceramide beta-1,4-galactosyltransferase (EC 2.4.1.274, 2.4.1.275), encoded by BWG_3744. KEGG R03354, R06276.

Genes: BWG_3832, BWG_3744, BWG_3480